blankName (saracardoso/Metabolic_Models): Serotonin and melatonin biosynthesis
Organism: Homo sapiens
13 reactions and 29 genes.

- O2 + tetrahydrobiopterin + tryptophan → 4alpha-hydroxytetrahydrobiopterin + 5-hydroxy-L-tryptophan in the cytosol. MAR04537 (EC 1.14.16.4), encoded by TPH1 or TPH2.
- 5-hydroxy-L-tryptophan + H+ → CO2 + serotonin in the cytosol. MAR04545 (EC 4.1.1.28), encoded by DDC. PMID 11513473.
- acetyl-CoA + serotonin → CoA + H+ + N-acetyl-serotonin in the cytosol. MAR04546 (EC 2.3.1.87), encoded by AANAT.
- N-acetyl-serotonin + SAM → H+ + melatonin + SAH in the cytosol. MAR04547 (EC 2.1.1.4), encoded by ASMT.
- 6-hydroxymelatonin + H+ ⇌ hydroxide + melatonin in the cytosol. MAR04548 (EC 1.14.14.1), encoded by CYP1B1 or CYP1A1 or CYP1A2. PMID 12044950.
- hydroxide + melatonin → melatonin radical in the cytosol. MAR04552, no gene assigned. PMID 12044950. Closed in the default model.
- melatonin + O2 → formyl-N-acetyl-5-methoxykynurenamine in the cytosol. MAR04550 (EC 1.13.11.52), encoded by IDO1 or IDO2. PMID 12044950, 12044950. Closed in the default model.
- H2O + O2 + serotonin → 5-hydroxyindoleacetaldehyde + H+ + H2O2 + NH3 in the cytosol. MAR04558 (EC 1.4.3.4), encoded by MAOB or MAOA.
- 5-hydroxyindoleacetaldehyde + H2O + NAD+ → 5-hydroxyindoleacetate + 2 H+ + NADH in the cytosol. MAR04559 (EC 1.2.1.3), encoded by ALDH3A2 or ALDH2 or ALDH1B1 or ALDH9A1 or ALDH7A1. PMID 8155713, 8605195.
- 5-hydroxyindoleacetaldehyde + H2O + O2 → 5-hydroxyindoleacetate + H+ + H2O2 in the cytosol. MAR04560 (EC 1.2.3.1), encoded by AOX1. PMID 11569919, 16143537. Closed in the default model.
- 5-hydroxyindoleacetaldehyde + H+ + NADPH → 5-hydroxytryptophol + NADP+ in the cytosol. MAR04561 (EC 1.1.1.1), encoded by ADHFE1 or ADH6 or ADH1A or ADH7 or ADH1B or ADH5 or ADH4 or ADH1C. PMID 10336614, 10336614, 10336614. Closed in the default model.
- 5-hydroxytryptophol + SAM → 5-methoxytryptophol + H+ + SAH in the cytosol. MAR04563 (EC 2.1.1.6), encoded by COMT or LRRC51 or TOMT. PMID 7743212, 11821057.
- cyclic-3-hydroxymelatonin + H2O → hydroxide + melatonin radical in the cytosol. MAR04553, no gene assigned. PMID 12044950. Closed in the default model.